# Cardiolipin Biosynthesis CL(i-15:0/i-15:0/23:0/a-25:0) (SMP0512818)

Organism: Mus musculus
Category: Metabolite Pathway / Metabolic

## Description
Cardiolipin (CL) is an important component of the inner mitochondrial membrane where it constitutes about 20% of the total lipid composition. It is essential for the optimal function of numerous enzymes that are involved in mitochondrial energy metabolism (Wikipedia). Cardiolipin biosynthesis occurs mainly in the mitochondria, but there also exists an alternative synthesis route for CDP-diacylglycerol that takes place in the endoplasmic reticulum. This second route may supplement this pathway. All membrane-localized enzymes are coloured dark green in the image. First, dihydroxyacetone phosphate (or glycerone phosphate) from glycolysis is used by the cytosolic enzyme glycerol-3-phosphate dehydrogenase [NAD(+)] to synthesize sn-glycerol 3-phosphate. Second, the mitochondrial outer membrane enzyme glycerol-3-phosphate acyltransferase esterifies an acyl-group to the sn-1 position of sn-glycerol 3-phosphate to form 1-acyl-sn-glycerol 3-phosphate (lysophosphatidic acid or LPA). Third, the enzyme 1-acyl-sn-glycerol-3-phosphate acyltransferase converts LPA into phosphatidic acid (PA or 1,2-diacyl-sn-glycerol 3-phosphate) by esterifying an acyl-group to the sn-2 position of the glycerol backbone. PA is then transferred to the inner mitochondrial membrane to continue cardiolipin synthesis. Fourth, magnesium-dependent phosphatidate cytidylyltransferase catalyzes the conversion of PA into CDP-diacylglycerol. Fifth, CDP-diacylglycerol--glycerol-3-phosphate 3-phosphatidyltransferase synthesizes phosphatidylglycerophosphate (PGP). Sixth, phosphatidylglycerophosphatase and protein-tyrosine phosphatase dephosphorylates PGP to form phosphatidylglycerol (PG). Last, cardiolipin synthase catalyzes the synthesis of cardiolipin by transferring a phosphatidyl group from a second CDP-diacylglycerol to PG. It requires a divalent metal cation cofactor.

## Reactions among these elements
1. Dihydroxyacetone phosphate + NADH => Glycerol 3-phosphate + NAD; enzyme: Glycerol-3-phosphate dehydrogenase [NAD(+)], cytoplasmic (Gpd1)
2. Isopentadecanoyl-CoA + Glycerol 3-phosphate => Coenzyme A + LysoPA(i-15:0/0:0); enzyme: Glycerol-3-phosphate acyltransferase

## Proteins
Glycerol-3-phosphate dehydrogenase [NAD(+)], cytoplasmic (Gpd1, P13707); Glycerol-3-phosphate dehydrogenase [NAD(+)], cytoplasmic (Gpd1, Q5DTS5); 1-Acyl-sn-glycerol-3-phosphate acyltransferase epsilon (Agpat5, Q9D1E8); 1-acyl-sn-glycerol-3-phosphate acyltransferase epsilon (Agpat5, Q8CGN6); Phosphatidate cytidylyltransferase 2 (Cds2, Q99L43); Phosphatidate cytidylyltransferase 2 (Cds2, Q6NSU1); CDP-diacylglycerol--glycerol-3-phosphate 3-phosphatidyltransferase, mitochondrial (Pgs1, Q8BHF7); CDP-diacylglycerol--glycerol-3-phosphate 3-phosphatidyltransferase, mitochondrial (Pgs1, Q8R4R7); Phosphatidylglycerophosphatase and protein-tyrosine phosphatase 1 (Ptpmt1, Q66GT5); Phosphatidylglycerophosphatase and protein-tyrosine phosphatase 1 (Ptpmt1, Q9D622); Glycerol-3-phosphate acyltransferase; Cardiolipin synthase

## Genes in the diagram
Gpam, Crls1

## Metabolites
CDP-DG(i-15:0/i-15:0); Coenzyme A; Cytidine monophosphate; Cytidine triphosphate; Dihydroxyacetone phosphate; Glycerol 3-phosphate; Hydrogen Ion; Isopentadecanoyl-CoA; LysoPA(i-15:0/0:0); NAD; NADH; PA(i-15:0/i-15:0); PG(16:0/16:0); Phosphate; Pyrophosphate; Water

## References
PMID 3027100, PMID 3755721, PMID 3015943, PMID 1721057, PMID 16682971, PMID 16141072